A KEGG organism pathway
Organism: Salmonella enterica subsp. enterica serovar Paratyphi C (Prokaryotes > Bacteria > Enterobacteria > Salmonella)
Projected from a reference pathway through KEGG orthologs, so not all of it need apply to this organism.

## Reactions
- Propenoyl-CoA <=> 3-Hydroxypropionyl-CoA. 3-Hydroxypropionyl-CoA <=> Propenoyl-CoA + H2O (R03045, EC 4.2.1.17). Catalysed by 3-hydroxyacyl-CoA dehydrogenase / enoyl-CoA hydratase / 3-hydroxybutyryl-CoA epimerase: yfcX (SPC_1317); 3-hydroxyacyl-CoA dehydrogenase / enoyl-CoA hydratase / 3-hydroxybutyryl-CoA epimerase / enoyl-CoA isomerase: fadB (SPC_4090).
- beta-Alanine <=> 3-Oxopropanoate. beta-Alanine + 2-Oxoglutarate <=> 3-Oxopropanoate + L-Glutamate (R00908, EC 2.6.1.19). Catalysed by 4-aminobutyrate aminotransferase / (S)-3-amino-2-methylpropionate transaminase / 5-aminovalerate transaminase: gabT (SPC_2835).
- beta-Alanine => Pantothenate. ATP + (R)-Pantoate + beta-Alanine <=> AMP + Diphosphate + Pantothenate (R02473, EC 6.3.2.1). Catalysed by pantoate--beta-alanine ligase: panC (SPC_0195).
- L-Aspartate => beta-Alanine. L-Aspartate <=> beta-Alanine + CO2 (R00489, EC 4.1.1.11). Catalysed by aspartate 1-decarboxylase: panD (SPC_0194).
- 5,6-Dihydrouracil <=> Uracil. 5,6-Dihydrouracil + NAD+ <=> Uracil + NADH + H+ (R00977, EC 1.3.1.1). Catalysed by dihydropyrimidine dehydrogenase (NAD+) subunit PreT: SPC_1516; dihydropyrimidine dehydrogenase (NAD+) subunit PreA: yeiA (SPC_1515).
- 4-Aminobutyraldehyde => 4-Aminobutanoate. 4-Aminobutyraldehyde + NAD+ + H2O <=> 4-Aminobutanoate + NADH + H+ (R02549, EC 1.2.1.19). Catalysed by aminobutyraldehyde dehydrogenase: ydcW (SPC_2138).

This pathway is beta-Alanine metabolism - Salmonella enterica subsp. enterica serovar Paratyphi C.
KEGG pathway sei00410
Class: Metabolism > Metabolism of other amino acids
